One subsystem of YT_bin_39_pep (JianfengLiu1/Biohydrogen_GEMs_iMeta), a genome-scale metabolic model of an organism or community that the file does not name: 11 reactions and 11 genes.
The model file names no subsystems; reactions are grouped by the subsystem or pathway that their identifiers have in BiGG, VMH, KEGG or MetaCyc, so a group may be only a fragment of its pathway.

1. Alkaline phosphatase  Dihydroneopterin, EC 3.1.3.1
   2-Amino-4-hydroxy-6-(erythro-1,2,3-trihydroxypropyl)dihydropteridine triphosphate + 3 H2O => Dihydroneopterin + 2 H+ + 3 Phosphate  (cytosol)
   Genes: YT_bin_39_GM000996

2. Formate-tetrahydrofolate ligase, EC 6.3.4.3
   ATP + Formate + 5,6,7,8-Tetrahydrofolate => 10-Formyltetrahydrofolate + ADP + Phosphate  (cytosol)
   Genes: YT_bin_39_GM000663

3. Methenyltetrahydrofolate cyclohydrolase, EC 1.5.1.15, 3.5.4.9
   H2O + 5,10-Methenyltetrahydrofolate <=> 10-Formyltetrahydrofolate + H+  (cytosol)
   Genes: YT_bin_39_GM000663

4. Glycine Cleavage System, EC 1.4.4.2, 1.8.1.4, 2.1.2.10
   Glycine + NAD+ + 5,6,7,8-Tetrahydrofolate => CO2 + 5,10-Methylenetetrahydrofolate + NADH + Ammonium  (cytosol)
   Genes: YT_bin_39_GM000064 or (YT_bin_39_GM000064 and YT_bin_39_GM001954) or (YT_bin_39_GM000473 and YT_bin_39_GM001606)

5. Methylenetetrahydrofolate dehydrogenase (NADP), EC 1.5.1.5
   5,10-Methylenetetrahydrofolate + NADP+ <=> 5,10-Methenyltetrahydrofolate + NADPH  (cytosol)
   Genes: YT_bin_39_GM000663

6. Tetrahydrofolate aminomethyltransferase, EC 2.1.2.10
   H2O + 5,10-Methenyltetrahydrofolate => 5-Formyltetrahydrofolate + H+  (cytosol)
   Genes: YT_bin_39_GM001915

7. Aminomethyltransferase, EC 2.1.2.10
   5-Formyltetrahydrofolate + H+ => H2O + 5,10-Methenyltetrahydrofolate  (cytosol)
   Genes: YT_bin_39_GM000473

8. 5 formethyltetrahydrofolate cyclo ligase, EC 6.3.3.2
   5-Formyltetrahydrofolate + ATP => ADP + 5,10-Methenyltetrahydrofolate + Phosphate  (cytosol)
   Genes: YT_bin_39_GM000894

9. 5 10 methylenetetrahydrofolatereductase  NADPH, EC 1.5.1.20
   2 H+ + 5,10-Methylenetetrahydrofolate + NADPH => 5-Methyltetrahydrofolate + NADP+  (cytosol)
   Genes: YT_bin_39_GM000839

10. 2-amino-4-hydroxy-6-hydroxymethyldihydropteridine diphosphokinase
   2 Amino 4 hydroxy 6 hydroxymethyl 7 8 dihydropteridine + ATP => 2 Amino 4 hydroxy 6 hydroxymethyl 7 8 dihydropteridine diphosphate + AMP + H+  (cytosol)
   Genes: YT_bin_39_GM001352

11. Dihydropteroate synthase, EC 2.5.1.15
   2 Amino 4 hydroxy 6 hydroxymethyl 7 8 dihydropteridine diphosphate + 4-Aminobenzoate => Dihydropteroate + Diphosphate  (cytosol)
   Genes: YT_bin_39_GM000844

Genes: YT_bin_39_GM000996, YT_bin_39_GM000844, YT_bin_39_GM000473, YT_bin_39_GM000894, YT_bin_39_GM000663, YT_bin_39_GM000064, YT_bin_39_GM001954, YT_bin_39_GM001606, YT_bin_39_GM001352, YT_bin_39_GM000839, YT_bin_39_GM001915

Subsystem: Folate Metabolism